# Sulfur relay system - Burkholderia cepacia GG4
KEGG pathway bct04122
Organism: Burkholderia cepacia GG4 (Prokaryotes > Bacteria > Betaproteobacteria > Burkholderia)
Genes are placed on KEGG's reference pathway by orthology. The organism may not use every step.
Class: Genetic Information Processing > Folding, sorting and degradation

Ubiquitin and ubiquitin-like proteins (Ubls) are signalling messengers that control many cellular functions, such as cell proliferation, apoptosis, and DNA repair. It is suggested that Ub-protein modification evolved from prokaryotic sulfurtransfer systems. Molybdenum cofactor (Moco) and thiamin are sulfur-containing cofactors whose biosynthesis includes a key sulfur transfer step that uses unique sulfur carrier proteins, MoaD and ThiS. Ubiquitin, MoaD, and ThiS are all structurally related proteins whose C-termini are activated through adenylation by homologous E1-like enzymes. s2T biosynthesis may share similar chemistry with Moco and thiamin synthesis. In Saccharomyces cerevisiae, Urm1 and Uba4 function as part of a ubl protein conjugation system, though they have sequence homology to bacterial sulfur-transfer enzymes and the ability to function in sulfur transfer.

[Interactions and regulation (reference wiring, genes placed by orthology)]
- GEM_1302 [iscS]/GEM_5260 [iscS] activates GEM_4875 [TST].
- GEM_1302 [iscS]/GEM_5260 [iscS] activates GEM_1996 [tusA].
- GEM_1573 [moaD]/GEM_3286 [moaD] binds GEM_0580 [moeB].
- GEM_1573 [moaD]/GEM_3286 [moaD] activates GEM_1574 [MOCS2B].
- GEM_1302 [iscS]/GEM_5260 [iscS] activates GEM_0580 [moeB].

[Genes]
- GEM_1302: cysteine desulfurase [K04487; EC 2.8.1.7]
- GEM_5260: class V aminotransferase [K04487; EC 2.8.1.7]
- GEM_4875: 3-mercaptopyruvate sulfurtransferase [K01011; EC 2.8.1.1, 2.8.1.2]
- GEM_1996: SirA family protein [K04085; EC 2.8.1.-]
- GEM_2825: tRNA-specific 2-thiouridylase MnmA [K00566; EC 2.8.1.13]
- GEM_1574: molybdopterin biosynthesis MoaE protein [K03635; EC 2.8.1.12]
- GEM_2409: molybdenum cofactor biosynthesis protein A [K03639; EC 4.1.99.22]
- GEM_1573: molybdopterin converting factor subunit 1 [K03636]
- GEM_3286: thiamine S protein [K03636]
- GEM_0580: UBA/THIF-type NAD/FAD binding protein [K21029; EC 2.7.7.80]
- GEM_0795: molybdenum cofactor biosynthesis protein MoaC [K03637; EC 4.6.1.17]
- GEM_2441: molybdenum cofactor biosynthesis protein MogA [K03831; EC 2.7.7.75]
- GEM_3111: sulfur carrier protein ThiS [K03154]
